metaCycRxns (SysBioChalmers/RAVEN): violaxanthin, antheraxanthin and zeaxanthin interconversion
Organism: an organism or community that the file does not name
4 reactions.

1. violaxanthin de-epoxidase (RXN-7985)
   L-Ascorbate + Antheraxanthin + H+ -> Zeaxanthin + Dehydroascorbate + H2O

2. zeaxanthin,NADH:oxygen oxidoreductase (RXN-7978)
   Zeaxanthin + O2 + 2 H+ + 2 Reduced-ferredoxins -> Antheraxanthin + 2 Oxidized-ferredoxins + H2O

3. zeaxanthin,NADH:oxygen oxidoreductase (RXN-7979)
   Antheraxanthin + O2 + 2 H+ + 2 Reduced-ferredoxins -> Violaxanthin + 2 Oxidized-ferredoxins + H2O

4. violaxanthin:ascorbate oxidoreductase (RXN-7984)
   L-Ascorbate + Violaxanthin + H+ -> Antheraxanthin + Dehydroascorbate + H2O